De Novo Triacylglycerol Biosynthesis TG(14:0/18:1(11Z)/18:1(11Z)) (SMP0072811, PW073827)

Organism: Bos taurus
Category: Metabolic

Summary:
A triglyceride (TG, triacylglycerol, TAG, or triacylglyceride) is an ester derived from glycerol and three fatty acids. Triglycerides are the main constituents of body fat in humans and other animals, as well as vegetable fat. They are also present in the blood to enable the bidirectional transference of adipose fat and blood glucose from the liver, and are a major component of human skin oils (Wikipedia). De novo biosynthesis of triglycerides is also known as the phosphatidic acid pathway, and it is mainly associated with the liver and adipose tissue. All membrane-localized enzymes are coloured dark green in the image. First, dihydroxyacetone phosphate (or glycerone phosphate) from glycolysis is used by the cytosolic enzyme glycerol-3-phosphate dehydrogenase [NAD(+)] to synthesize sn-glycerol 3-phosphate. Second, the mitochondrial outer membrane enzyme glycerol-3-phosphate acyltransferase esterifies an acyl-group to the sn-1 position of sn-glycerol 3-phosphate to form 1-acyl-sn-glycerol 3-phosphate (lysophosphatidic acid or LPA). The next three steps are localized to the endoplasmic reticulum membrane. The enzyme 1-acyl-sn-glycerol-3-phosphate acyltransferase converts LPA into phosphatidic acid (1,2-diacyl-sn-glycerol 3-phosphate) by esterifying an acyl-group to the sn-2 position of the glycerol backbone. Next, magnesium-dependent phosphatidate phosphatase catalyzes the conversion of phosphatidic acid into diacylglycerol. Last, the enzyme diacylglycerol O-acyltransferase synthesizes triacylglycerol from diacylglycerol and a fatty acyl-CoA.

Reactions and transport:
1. NADH + Dihydroxyacetone phosphate + Hydrogen Ion => NAD + Glycerol 3-phosphate; catalysed by Glycerol-3-phosphate dehydrogenase [NAD(+)], cytoplasmic (GPD1)
2. Tetradecanoyl-CoA + Glycerol 3-phosphate => Coenzyme A + LPA(14:0/0:0); catalysed by Dihydroxyacetone phosphate acyltransferase (GNPAT)
3. Transport: LPA(14:0/0:0) [Mitochondrial Outer Membrane] => LPA(14:0/0:0) [Endoplasmic Reticulum Membrane]
4. LPA(14:0/0:0) + cis-Vaccenoyl-CoA => Coenzyme A + PA(14:0/18:1(11Z)); catalysed by 1-acyl-sn-glycerol-3-phosphate acyltransferase alpha (AGPAT1)
5. Water + PA(14:0/18:1(11Z)) => DG(14:0/18:1(11Z)/0:0) + Phosphate; catalysed by Lipin 1 (LPIN1)
6. DG(14:0/18:1(11Z)/0:0) + cis-Vaccenoyl-CoA => Coenzyme A + TG(14:0/18:1(11Z)/18:1(11Z)); catalysed by Diacylglycerol O-acyltransferase 1 (DGAT1)

Linked pathways:
Glycolysis via Dihydroxyacetone phosphate

Proteins:
Glycerol-3-phosphate dehydrogenase [NAD(+)], cytoplasmic (GPD1, Q5EA88); Dihydroxyacetone phosphate acyltransferase (GNPAT, A4IF87); Lipin 1 (LPIN1, E1BPE8); Diacylglycerol O-acyltransferase 1 (DGAT1, Q8MK44); 1-acyl-sn-glycerol-3-phosphate acyltransferase alpha (AGPAT1, Q95JH2)

Metabolites:
Coenzyme A; DG(14:0/18:1(11Z)/0:0); Dihydroxyacetone phosphate; Glycerol 3-phosphate; Hydrogen Ion; LPA(14:0/0:0); NAD; NADH; PA(14:0/18:1(11Z)); Phosphate; TG(14:0/18:1(11Z)/18:1(11Z)); Tetradecanoyl-CoA; Water; cis-Vaccenoyl-CoA